Cell wall biosynthesis in Leuconostoc argentinum KCTC 3773
Subsystem of AGORA 1.03 Leuconostoc argentinum KCTC 3773, a genome-scale metabolic model of Leuconostoc argentinum KCTC 3773. It holds 60 reactions and 25 genes.

1. R07384
   CMP + 2 H+ + Plasmenylethanolamine <=> 1-Alkenyl-2-acylglycerol + CDP-ethanolamine(1-)  (cytosol)
   Genes: g.28083.CDS.1626

2. CDP-glycerol polyglycerophosphate glycerophosphotransferase
   N-Acetyl-beta-D-mannosaminyl-1,4-N-acetyl-D- glucosaminyldiphosphoundecaprenol + 45 CDPglycerol <=> 45 CMP + 45 H+ + Prenol-45n teichoic acid  (cytosol)
   Genes: unknown gene

3. D-alanine-polyphosphoribitol ligase
   45 D-alanine + 45 ATP + Prenol-45n teichoic acid => 45 AMP + 45 H2O + 45 Diphosphate + Prenol-45n teichoic acid-alanine substituted  (cytosol)
   Genes: g.28083.CDS.1451 and g.28083.CDS.1686 and g.28083.CDS.1517 and g.28083.CDS.1300

4. Teichoic acid D-alanine substituted export
   Peptidoglycan polymer (n-1 subunits) + Prenol-45n teichoic acid-alanine substituted <=> glycerol teichoic acid (n=45), linked, D-ala substituted + Undecaprenyl phosphate  (cytosol)
   Genes: g.28083.CDS.477 and unknown gene

5. UDP-N-acetylglucosamine:undecaprenylphosphate N-acetylglucosamine -1-phosphate transferase
   UDP-N-acetyl-alpha-D-glucosamine(2-) + Undecaprenyl phosphate => UMP + Undecaprenyl diphospho N-acetyl-glucosamine  (cytosol)
   Genes: unknown gene

6. Minor teichoic acid synthesis (n=30)
   H2O + 30 UDP-N-acetyl-D-galactosamine(2-) + 30 UDPglucose <=> minor teichoic acid (acetylgalactosamine glucose phosphate, n=30) + 30 UDP + 30 UMP  (cytosol)
   Genes: unknown gene

7. phospho-N-acetylmuramoyl-pentapeptide-transferase (gamma-glutamate), EC 2.7.8.13
   UDP-N-acetylmuramoyl-L-alanyl-gamma-D-glutamyl-L-lysyl-D-alanyl-D-alanine + Undecaprenyl phosphate => Undecaprenyl-diphospho-N-acetylmuramoyl-L-alanyl-gamma-D-glutamyl-L-lysyl-D-alanyl-D-alanine + UMP  (cytosol)
   Genes: g.28083.CDS.1626

8. UDP-N-acetylglucosamine-N-acetylmuramyl-(pentapeptide)pyrophosphoryl-undecaprenol N-acetylglucosamine transferase, EC 2.4.1.227
   Undecaprenyl-diphospho-N-acetylmuramoyl-L-alanyl-gamma-D-glutamyl-L-lysyl-D-alanyl-D-alanine + UDP-N-acetyl-alpha-D-glucosamine(2-) => H+ + Undecaprenyl-diphospho-N-acetylmuramoyl-(N-acetylglucosamine)-L-alanyl-gamma-D-glutamyl-L-lysyl-D-alanyl-D-alanine + UDP  (cytosol)
   Genes: g.28083.CDS.1046

9. glutamine synthetase (uaaGgla), EC 6.3.1.2, 6.3.5.-
   ATP + Ammonium + Undecaprenyl-diphospho-N-acetylmuramoyl-(N-acetylglucosamine)-L-alanyl-gamma-D-glutamyl-L-lysyl-D-alanyl-D-alanine => ADP + H+ + phosphate + Undecaprenyl-diphospho-N-acetylmuramoyl-(N-acetylglucosamine)-L-alanyl-D-isoglutaminyl-L-lysyl-D-alanyl-D-alanine  (cytosol)
   Genes: g.28083.CDS.228

10. phospho-N-acetylmuramoyl-pentapeptide-transferase (meso-2,6-diaminopimelate), EC 2.7.8.13
   Undecaprenyl phosphate + UDP-N-acetylmuramoyl-L-alanyl-D-glutamyl-meso-2,6-diaminopimeloyl-D-alanyl-D-alanine => Undecaprenyl-diphospho-N-acetylmuramoyl-L-alanyl-D-glutamyl-meso-2,6-diaminopimeloyl-D-alanyl-D-alanine + UMP  (cytosol)
   Genes: g.28083.CDS.1626

11. UDP-N-acetylglucosamine-N-acetylmuramyl-(pentapeptide)pyrophosphoryl-undecaprenol N-acetylglucosamine transferase, EC 2.4.1.227
   UDP-N-acetyl-alpha-D-glucosamine(2-) + Undecaprenyl-diphospho-N-acetylmuramoyl-L-alanyl-D-glutamyl-meso-2,6-diaminopimeloyl-D-alanyl-D-alanine => H+ + Undecaprenyl-diphospho-N-acetylmuramoyl-(N-acetylglucosamine)-L-ala-D-glu-meso-2,6-diaminopimeloyl-D-ala-D-ala + UDP  (cytosol)
   Genes: g.28083.CDS.1046

12. glutamine synthetase (uaagmda), EC 6.3.1.2
   ATP + Ammonium + Undecaprenyl-diphospho-N-acetylmuramoyl-(N-acetylglucosamine)-L-ala-D-glu-meso-2,6-diaminopimeloyl-D-ala-D-ala => ADP + H+ + phosphate + Undecaprenyl-diphospho-N-acetylmuramoyl-(N-acetylglucosamine)-L-alanyl-D-glutaminyl-meso-2,6-diaminopimeloyl-D-alanyl-D-alanine  (cytosol)
   Genes: g.28083.CDS.228

13. Peptidoglycan subunit synthesis
   Peptidoglycan polymer (n-1 subunits) + H+ + Undecaprenyl-diphospho-N-acetylmuramoyl-(N-acetylglucosamine)-L-ala-D-glu-meso-2,6-diaminopimeloyl-D-ala-D-ala => Peptidoglycan polymer (n subunits) + CO2 + Undecaprenyl diphosphate  (cytosol)
   Genes: g.28083.CDS.780 or g.28083.CDS.787

14. undecaprenyl-diphosphatase
   H2O + Undecaprenyl diphosphate => H+ + phosphate + Undecaprenyl phosphate  (cytosol)
   Genes: g.28083.CDS.1024

15. Teichoic acid glucose substituted export
   Peptidoglycan polymer (n-1 subunits) + Prenol-45n teichoic acid-glucose substituted <=> glycerol teichoic acid (n=45), linked, glucose substituted + Undecaprenyl phosphate  (cytosol)
   Genes: unknown gene and g.28083.CDS.477

16. Teichoic acid unsubstituted export
   Peptidoglycan polymer (n-1 subunits) + Prenol-45n teichoic acid <=> glycerol teichoic acid (n=45), linked, unsubstituted + Undecaprenyl phosphate  (cytosol)
   Genes: unknown gene and g.28083.CDS.477

17. Polyglycerol-phosphate alpha-glucosyltransferase
   Prenol-45n teichoic acid + 45 UDPglucose <=> 45 H+ + Prenol-45n teichoic acid-glucose substituted + 45 UDP  (cytosol)
   Genes: g.28083.CDS.1052

18. Ethanolamine ammonia-lyase, EC 4.3.1.7
   Ethanolamine => acetaldehyde + Ammonium  (cytosol)
   Genes: g.28083.CDS.346

19. glucosamine-1-phosphate N-acetyltransferase, EC 2.3.1.157, 2.3.1.4
   Acetyl-CoA + D-Glucosamine 1-phosphate => N-Acetyl-D-glucosamine 1-phosphate + CoA + H+  (cytosol)
   Genes: 886872.3.peg.286

20. glutamine synthetase (uaaAgld), EC 6.3.1.2
   ATP + Ammonium + Undecaprenyl-diphospho-N-acetylmuramoyl-(N-acetylglucosamine)-L-alanyl-D-glutamyl-L-lysyl-D-alanyl-D-alanine => ADP + H+ + phosphate + Undecaprenyl-diphospho-N-acetylmuramoyl-(N-acetylglucosamine)-L-alanyl-D-glutaminyl-L-lysyl-D-alanyl-D-alanine  (cytosol)
   Genes: g.28083.CDS.228

21. Hexadecanoyl(palmitoyl)-glycerol-3-phosphate O-acyltransferase
   Glycerol 3-phosphate + fa6coa,Iso-C16:0 CoA Isohexadecanoyl-CoA <=> 1-hexadecanoyl-sn-glycerol 3-phosphate + CoA  (cytosol)
   Genes: g.28083.CDS.1383 and g.28083.CDS.498

22. isoheptadecanoyl-UDP-glucosyltransferase (monoglucosyl)
   1,2-Diisoheptadecanoyl-sn-glycerol + UDPglucose <=> H+ + Monoglucosyl-1,2 diisoheptadecanoylglycerol + UDP  (cytosol)
   Genes: unknown gene

23. isoheptadecanoyl-UDP-glucosyltransferase (diglucosyl)
   Monoglucosyl-1,2 diisoheptadecanoylglycerol + UDPglucose <=> Diglucosyl-1,2 diisoheptadecanoylglycerol + H+ + UDP  (cytosol)
   Genes: unknown gene

24. isoheptadecanoyl-lipoteichoic acid synthesis (n=24), linked, unsubstituted
   24 CDPglycerol + Diglucosyl-1,2 diisoheptadecanoylglycerol <=> 24 CMP + 24 H+ + Isoheptadecanoyllipoteichoic acid (n=24), linked, unsubstituted  (cytosol)
   Genes: unknown gene

25. Isoheptadecanoyl-lipoteichoic acid synthesis n=24 linked glucose substituted
   Isoheptadecanoyllipoteichoic acid (n=24), linked, unsubstituted + 24 UDPglucose <=> 24 H+ + Isoheptadecanoyllipoteichoic acid (n=24), linked, glucose substituted + 24 UDP  (cytosol)
   Genes: g.28083.CDS.1052

26. Isoheptadecanoyl-lipoteichoic acid synthesis n=24 unlinked D-alanine substituted
   24 D-alanine + 24 ATP + Isoheptadecanoyllipoteichoic acid (n=24), linked, unsubstituted => 24 AMP + 24 H2O + Isoheptadecanoyllipoteichoic acid (n=24), linked, D-alanine substituted + 24 Diphosphate  (cytosol)
   Genes: g.28083.CDS.1300

27. isoheptadecanoyl-lipoteichoic acid synthesis (n=24), linked, N-acetylglucosamine substituted
   Isoheptadecanoyllipoteichoic acid (n=24), linked, unsubstituted + 24 UDP-N-acetyl-alpha-D-glucosamine(2-) <=> 24 H+ + Isoheptadecanoyllipoteichoic acid (n=24), linked, N-acetyl-D-glucosamine + 24 UDP  (cytosol)
   Genes: unknown gene

28. phosphoglucosamine mutase, EC 5.4.2.10
   D-Glucosamine 1-phosphate <=> D-Glucosamine 6-phosphate  (cytosol)
   Genes: 886872.3.peg.1562 or 886872.3.peg.1563

29. Stearoyl-glycerol-3-phosphate O-acyltransferase
   Glycerol 3-phosphate + Stearoyl-CoA (n-C18:0CoA) => 1-octadecanoyl-sn-glycerol 3-phosphate + CoA  (cytosol)
   Genes: g.28083.CDS.1383 and g.28083.CDS.498

30. Stearoyl-UDP-glucosyltransferase monoglucosyl
   1,2-Diacyl-sn-glycerol (dioctadecanoyl, n-C18:0) + UDPglucose => H+ + Monoglucosyl-1,2 distearoylglycerol + UDP  (cytosol)
   Genes: unknown gene

31. Stearoyl-UDP-glucosyltransferase diglucosyl
   Monoglucosyl-1,2 distearoylglycerol + UDPglucose => Diglucosyl-1,2 distearoylglycerol + H+ + UDP  (cytosol)
   Genes: unknown gene

32. stearoyl-lipoteichoic acid synthesis (n=24), linked, unsubstituted
   24 CDPglycerol + Diglucosyl-1,2 distearoylglycerol <=> 24 CMP + 24 H+ + Stearoyllipoteichoic acid (n=24), linked, unsubstituted  (cytosol)
   Genes: unknown gene

33. Stearoyl-lipoteichoic acsd synthesis n=24 linked glucose substituted
   Stearoyllipoteichoic acid (n=24), linked, unsubstituted + 24 UDPglucose <=> 24 H+ + Stearoyllipoteichoic acid (n=24), linked, glucose substituted + 24 UDP  (cytosol)
   Genes: g.28083.CDS.1052

34. Stearoyl-lipoteichoic acid synthesis n=24 unlinked D-alanine substituted
   24 D-alanine + 24 ATP + Stearoyllipoteichoic acid (n=24), linked, unsubstituted => 24 AMP + 24 H2O + 24 Diphosphate + Stearoyllipoteichoic acid (n=24), linked, D-alanine substituted  (cytosol)
   Genes: g.28083.CDS.1300

35. stearoyl-lipoteichoic acid synthesis (n=24), linked, N-acetylglucosamine substituted
   Stearoyllipoteichoic acid (n=24), linked, unsubstituted + 24 UDP-N-acetyl-alpha-D-glucosamine(2-) <=> 24 H+ + Stearoyllipoteichoic acid (n=24), linked, N-acetyl-D-glucosamine + 24 UDP  (cytosol)
   Genes: unknown gene

36. Tetradecanoyl-CoA(myristoyl)-glycerol-3-phosphate O-acyltransferase
   Glycerol 3-phosphate + Tetradecanoyl-CoA (n-C14:0CoA) <=> 1-tetradecanoyl-sn-glycerol 3-phosphate + CoA  (cytosol)
   Genes: g.28083.CDS.1383 and g.28083.CDS.498

37. DTDP-4-Dehydrorhamnose 3, 5-Epimerase, EC 5.1.3.13
   dTDP-4-dehydro-6-deoxy-alpha-D-glucose(2-) => dTDP-4-dehydro-6-deoxy-L-mannose(2-)  (cytosol)
   Genes: g.28083.CDS.449

38. anteisoheptadecanoyl-lipoteichoic acid synthesis (n=24), linked, unsubstituted
   24 CDPglycerol + Diglucosyl-1,2 dianteisoheptadecanoylglycerol <=> Anteisoheptadecanoyllipoteichoic acid (n=24), linked, unsubstituted + 24 CMP + 24 H+  (cytosol)
   Genes: unknown gene

39. Anteisoheptadecanoyl-lipoteichoic acid synthesis n=24 linked glucose substituted
   Anteisoheptadecanoyllipoteichoic acid (n=24), linked, unsubstituted + 24 UDPglucose <=> Anteisoheptadecanoyllipoteichoic acid (n=24), linked, glucose substituted + 24 H+ + 24 UDP  (cytosol)
   Genes: g.28083.CDS.1052

40. Anteisoheptadecanoyl-lipoteichoic acid synthesis n=24 unlinked D-alanine substituted
   Anteisoheptadecanoyllipoteichoic acid (n=24), linked, unsubstituted + 24 D-alanine + 24 ATP => Anteisoheptadecanoyllipoteichoic acid (n=24), linked, D-alanine substituted + 24 AMP + 24 H2O + 24 Diphosphate  (cytosol)
   Genes: g.28083.CDS.1300

41. anteisoheptadecanoyl-lipoteichoic acid synthesis (n=24), linked, N-acetylglucosamine substituted
   Anteisoheptadecanoyllipoteichoic acid (n=24), linked, unsubstituted + 24 UDP-N-acetyl-alpha-D-glucosamine(2-) <=> Anteisoheptadecanoyllipoteichoic acid (n=24), linked, N-acetyl-D-glucosamine + 24 H+ + 24 UDP  (cytosol)
   Genes: unknown gene

42. Myristoyl-lipoteichoic acid synthesis n=24 linked glucose substituted
   Myristoyllipoteichoic acid (n=24), linked, unsubstituted + 24 UDPglucose <=> 24 H+ + Myristoyllipoteichoic acid (n=24), linked, glucose substituted + 24 UDP  (cytosol)
   Genes: g.28083.CDS.1052

43. Palmitoyl-lipoteichoic acid synthesis n=24 linked glucose substituted
   Palmitoyllipoteichoic acid (n=24), linked, unsubstituted + 24 UDPglucose <=> 24 H+ + Palmitoyllipoteichoic acid (n=24), linked, glucose substituted + 24 UDP  (cytosol)
   Genes: g.28083.CDS.1052

44. Anteisopentadecanoyl-lipoteichoic acid synthesis n=24 linked glucose substituted
   Anteisopentadecanoyllipoteichoic acid (n=24), linked, unsubstituted + 24 UDPglucose <=> Anteisopentadecanoyllipoteichoic acid (n=24), linked, glucose substituted + 24 H+ + 24 UDP  (cytosol)
   Genes: g.28083.CDS.1052

45. Isotetradecanoyl-lipoteichoic acid synthesis n=24 linked glucose substituted
   Isotetradecanoyllipoteichoic acid (n=24), linked, unsubstituted + 24 UDPglucose <=> 24 H+ + Isotetradecanoyllipoteichoic acid (n=24), linked, glucose substituted + 24 UDP  (cytosol)
   Genes: g.28083.CDS.1052

46. Isopentadecanoyl-lipoteichoic acid synthesis n=24 linked glucose substituted
   Isopentadecanoyllipoteichoic acid (n=24), linked, unsubstituted + 24 UDPglucose <=> 24 H+ + Isopentadecanoyllipoteichoic acid (n=24), linked, glucose substituted + 24 UDP  (cytosol)
   Genes: g.28083.CDS.1052

47. Isohexadecanoyl-lipoteichoic acid synthesis n=24 linked glucose substituted
   Isohexadecanoyllipoteichoic acid (n=24), linked, unsubstituted + 24 UDPglucose <=> 24 H+ + Isohexadecanoyllipoteichoic acid (n=24), linked, glucose substituted + 24 UDP  (cytosol)
   Genes: g.28083.CDS.1052

48. Myristoyl-lipoteichoic acid synthesis n=24 unlinked D-alanine substituted
   24 D-alanine + 24 ATP + Myristoyllipoteichoic acid (n=24), linked, unsubstituted => 24 AMP + 24 H2O + Myristoyllipoteichoic acid (n=24), linked, D-alanine substituted + 24 Diphosphate  (cytosol)
   Genes: g.28083.CDS.1300

49. Palmitoyl-lipoteichoic acid synthesis n=24 unlinked D-alanine substituted
   24 D-alanine + 24 ATP + Palmitoyllipoteichoic acid (n=24), linked, unsubstituted => 24 AMP + 24 H2O + Palmitoyllipoteichoic acid (n=24), linked, D-alanine substituted + 24 Diphosphate  (cytosol)
   Genes: g.28083.CDS.1300

50. Anteisopentadecanoyl-lipoteichoic acid synthesis n=24 unlinked D-alanine substituted
   Anteisopentadecanoyllipoteichoic acid (n=24), linked, unsubstituted + 24 D-alanine + 24 ATP => Anteisopentadecanoyllipoteichoic acid (n=24), linked, D-alanine substituted + 24 AMP + 24 H2O + 24 Diphosphate  (cytosol)
   Genes: g.28083.CDS.1300

51. Isotetradecanoyl-lipoteichoic acid synthesis n=24 unlinked D-alanine substituted
   24 D-alanine + 24 ATP + Isotetradecanoyllipoteichoic acid (n=24), linked, unsubstituted => 24 AMP + 24 H2O + Isotetradecanoyllipoteichoic acid (n=24), linked, D-alanine substituted + 24 Diphosphate  (cytosol)
   Genes: g.28083.CDS.1300

52. Isopentadecanoyl-lipoteichoic acid synthesis n=24 unlinked D-alanine substituted
   24 D-alanine + 24 ATP + Isopentadecanoyllipoteichoic acid (n=24), linked, unsubstituted => 24 AMP + 24 H2O + Isopentadecanoyllipoteichoic acid (n=24), linked, D-alanine substituted + 24 Diphosphate  (cytosol)
   Genes: g.28083.CDS.1300

53. Isohexadecanoyl-lipoteichoic acid synthesis n=24 unlinked D-alanine substituted
   24 D-alanine + 24 ATP + Isohexadecanoyllipoteichoic acid (n=24), linked, unsubstituted => 24 AMP + 24 H2O + Isohexadecanoyllipoteichoic acid (n=24), linked, D-alanine substituted + 24 Diphosphate  (cytosol)
   Genes: g.28083.CDS.1300

54. UDP-N-acetylenolpyruvoylglucosamine reductase, EC 1.3.1.98
   H+ + NADPH + UDP-N-acetyl-3-O-(1-carboxyvinyl)-D-glucosamine => NADP+ + UDP-N-acetylmuramate  (cytosol)
   Genes: g.28083.CDS.1363

55. UDP-N-acetylmuramoyl-L-alanine synthetase, EC 6.3.2.8
   L-alanine + ATP + UDP-N-acetylmuramate => ADP + H+ + phosphate + UDP-N-acetylmuramoyl-L-alanine  (cytosol)
   Genes: g.28083.CDS.223

56. UDP-N-acetylmuramoyl-L-alanyl-D-glutamate synthetase, EC 6.3.2.9
   ATP + D-Glutamate + UDP-N-acetylmuramoyl-L-alanine => ADP + H+ + phosphate + UDP-N-acetylmuramoyl-L-alanyl-D-glutamate  (cytosol)
   Genes: g.28083.CDS.1715

57. UDP-N-acetylmuramoyl-L-alanyl-D-glutamyl-meso-2,6-diaminopimelate synthetase, EC 6.3.2.13
   meso-2,6-Diaminoheptanedioate + ATP + UDP-N-acetylmuramoyl-L-alanyl-D-glutamate => ADP + H+ + phosphate + UDP-N-acetylmuramoyl-L-alanyl-D-gamma-glutamyl-meso-2,6-diaminopimelate  (cytosol)
   Genes: unknown gene

58. UDP-N-acetylmuramoyl-L-alanyl-D-glutamyl-meso-2,6-diaminopimeloyl-D-alanyl-D-alanine synthetase, EC 6.3.2.10
   D-Alanyl-D-alanine + ATP + UDP-N-acetylmuramoyl-L-alanyl-D-gamma-glutamyl-meso-2,6-diaminopimelate => ADP + H+ + phosphate + UDP-N-acetylmuramoyl-L-alanyl-D-glutamyl-meso-2,6-diaminopimeloyl-D-alanyl-D-alanine  (cytosol)
   Genes: g.28083.CDS.1113

59. Undecaprenyl diphosphate synthase, EC 2.5.1, 2.5.1.31, 2.5.1.
   Farnesyl diphosphate + 8 Isopentenyl diphosphate => 8 Diphosphate + Undecaprenyl diphosphate  (cytosol)
   Genes: g.28083.CDS.720

60. URFGTT, EC 2.1.1.163, 2.1.1.201
   2-Octaprenyl-6-methoxy-1,4-benzoquinone + S-Adenosyl-L-methionine => 2-Octaprenyl-3-methyl-6-methoxy-1,4-benzoquinone + S-Adenosyl-L-homocysteine + H+  (cytosol)
   Genes: g.28083.CDS.1179